Glycolysis / Gluconeogenesis in Shigella flexneri serotype 5b (strain 8401)
Subsystem of Path2Models BMID000000140721, a genome-scale metabolic model of Shigella flexneri serotype 5b (strain 8401). It holds 48 reactions and 86 genes.
The model assigns no subsystems; reactions are grouped by the KEGG pathway of their KEGG reaction, so a group may be only a fragment of its pathway. Arrows are two-way because the pipeline did not curate directions.

reaction | equation | compartment | EC | gene rule | PMID
D-fructose-1,6-bisphosphate D-glyceraldehyde-3-phosphate-lyase (glycerone-phosphate-forming) | D-fructofuranose 1,6-bisphosphate(4-) <-> D-glyceraldehyde 3-phosphate + glycerone phosphate | intracellular | 4.1.2.13 | SFV_2152 or SFV_2971 or MetaCyc_GHZM_1440_MONOMER or MetaCyc_GHZM_1571_MONOMER or MetaCyc_GHZM_3614_MONOMER or MetaCyc_GHZM_2148_MONOMER or MetaCyc_GHZM_2967_MONOMER | -
D-glyceraldehyde-3-phosphate:NAD+ oxidoreductase (phosphorylating) | H(+) + NADH(2-) + 3-phosphonato-D-glyceroyl phosphate(4-) <-> D-glyceraldehyde 3-phosphate + NAD(+) + phosphate | intracellular | 1.2.1.12, 1.2.1.13, 1.2.1.59 | SFV_1436 or SFV_1790 or MetaCyc_GHZM_1434_MONOMER or MetaCyc_GHZM_1787_MONOMER | -
D-glyceraldehyde-3-phosphate aldose-ketose-isomerase | glycerone phosphate <-> D-glyceraldehyde 3-phosphate | intracellular | 5.3.1.1 | SFV_3575 or MetaCyc_GHZM_3571_MONOMER | -
D-glyceraldehyde-3-phosphate:NADP+ oxidoreductase (phosphorylating) | H(+) + 3-phosphonato-D-glyceroyl phosphate(4-) + NADPH <-> NADP(+) + D-glyceraldehyde 3-phosphate + phosphate | intracellular | 1.2.1.13, 1.2.1.59 | SFV_1436 or SFV_1790 or MetaCyc_GHZM_1434_MONOMER or MetaCyc_GHZM_1787_MONOMER | -
D-glyceraldehyde 3-phosphate:NADP+ oxidoreductase | H2O + NADP(+) + D-glyceraldehyde 3-phosphate <-> 2 H(+) + 3-phospho-D-glycerate + NADPH | intracellular | 1.2.1.9 | MetaCyc_GHZM_1434_MONOMER or MetaCyc_GHZM_1787_MONOMER | -
2-Phospho-D-glycerate 2,3-phosphomutase | 3-phospho-D-glycerate <-> 2-phospho-D-glycerate | intracellular | 5.4.2.1, 5.4.2.4 | SFV_0585 or SFV_3917 or SFV_4429 or MetaCyc_GHZM_584_MONOMER or MetaCyc_GHZM_3913_MONOMER or MetaCyc_GHZM_4425_MONOMER | -
2-phospho-D-glycerate hydro-lyase (phosphoenolpyruvate-forming) | H2O + phosphoenolpyruvate <-> 2-phospho-D-glycerate | intracellular | 4.2.1.11 | SFV_2676 or MetaCyc_GHZM_2672_MONOMER | -
ATP:3-phospho-D-glycerate 1-phosphotransferase | 3-phosphonato-D-glyceroyl phosphate(4-) + ADP <-> 3-phospho-D-glycerate + ATP | intracellular | 2.7.2.3 | SFV_2972 or MetaCyc_GHZM_2968_MONOMER | -
Ethanol:NADP+ oxidoreductase | H(+) + NADPH + acetaldehyde <-> ethanol + NADP(+) | intracellular | 1.1.1.1, 1.1.1.184, 1.1.1.191, 1.1.1.2, 1.1.1.21, 1.1.1.215, 1.1.1.263, 1.1.1.265, 1.1.1.283, 1.1.1.71, 1.1.1.72, 1.1.1.79, 1.1.1.91 | SFV_1253 or SFV_3944 | -
ethanol:NAD+ oxidoreductase | H(+) + NADH(2-) + acetaldehyde <-> ethanol + NAD(+) | intracellular | 1.1.1.1, 1.1.1.6, 1.1.1.71, 1.1.1.78 | SFV_1253 or SFV_3944 | -
ethanol:cytochrome c oxidoreductase | 2 H(+) + 2 ferrocytochrome c + acetaldehyde <-> 2 ferricytochrome c + ethanol | intracellular | 1.1.2.8 | SFV_1253 or SFV_3944 | -
ethanol:cytochrome c oxidoreductase | 2 H(+) + 2 a reduced cytochrome cL + acetaldehyde <-> ethanol + 2 Cytochrome cL | intracellular | 1.1.2.7 | SFV_1253 or SFV_3944 | -
enzyme N6-(dihydrolipoyl)lysine:NAD+ oxidoreductase | H(+) + NADH(2-) + Enzyme N6-(lipoyl)lysine <-> dihydrolipoylprotein + NAD(+) | intracellular | 1.8.1.4 | SFV_0107 or SFV_0609 or SFV_0610 or SFV_0105 or SFV_0106 | -
acetyl-CoA:enzyme N6-(dihydrolipoyl)lysine S-acetyltransferase | dihydrolipoylprotein + acetyl-CoA(4-) <-> CoA + [Dihydrolipoyllysine-residue acetyltransferase] S-acetyldihydrolipoyllysine | intracellular | 2.3.1.12 | SFV_0106 or SFV_0105 or SFV_0107 | -
R03270 | H(+) + [Dihydrolipoyllysine-residue acetyltransferase] S-acetyldihydrolipoyllysine + Thiamine diphosphate <-> 2-Hydroxyethyl-ThPP + Enzyme N6-(lipoyl)lysine | intracellular | 1.2.4.1 | SFV_0105 or SFV_0106 or SFV_0107 | -
pyruvate:thiamin diphosphate acetaldehydetransferase (decarboxylating) | H(+) + H(+) + pyruvate + Thiamine diphosphate <-> CO(2) + 2-Hydroxyethyl-ThPP | intracellular | 1.2.4.1, 2.2.1.6, 4.1.1.1 | SFV_0105 or SFV_0068 or SFV_0069 or SFV_3733 or SFV_3734 or SFV_3838 or SFV_3839 or SFV_0106 or SFV_0107 or MetaCyc_GHZM_104_MONOMER or MetaCyc_GHZM_858_MONOMER | -
ATP:oxaloacetate carboxy-lyase (transphosphorylating;phosphoenolpyruvate-forming) | CO(2) + ADP + phosphoenolpyruvate <-> ATP + oxaloacetate | intracellular | 4.1.1.49 | SFV_3408 or SFV_4025 or MetaCyc_GHZM_3404_MONOMER | -
GTP:oxaloacetate carboxy-lyase (adding GTP;phosphoenolpyruvate-forming) | H(+) + oxaloacetate + GTP <-> CO(2) + GDP(2-) + phosphoenolpyruvate | intracellular | 4.1.1.32 | SFV_3408 or SFV_4025 | -
pyruvate:ferredoxin 2-oxidoreductase (CoA-acetylating) | H(+) + CO(2) + reduced ferredoxin + acetyl-CoA(4-) <-> CoA + oxidized ferredoxin + pyruvate | intracellular | 1.2.7.-, 1.2.7.1 | SFV_0105 or SFV_0106 or SFV_0107 or SFV_0806 or SFV_0903 or SFV_3155 or SFV_4020 or SFV_1811 | -
ATP:pyruvate 2-O-phosphotransferase | pyruvate + ATP <-> H(+) + ADP + phosphoenolpyruvate | intracellular | 2.7.1.40 | SFV_1699 or SFV_1856 or SFV_2565 or SFV_1522 or MetaCyc_GHZM_1696_MONOMER or MetaCyc_GHZM_1853_MONOMER | -
ITP:oxaloacetate carboxy-lyase (adding ITP; phosphoenolpyruvate-forming) | H(+) + CO(2) + phosphoenolpyruvate + IDP <-> ITP(3-) + oxaloacetate | intracellular | 4.1.1.32, 4.1.1.49 | SFV_3408 or SFV_4025 | -
(S)-Lactate:NAD+ oxidoreductase | H(+) + NADH(2-) + pyruvate <-> (S)-lactate + NAD(+) | intracellular | 1.1.1.27 | SFV_3926 or MetaCyc_GHZM_3259_MONOMER | -
Acetaldehyde:NAD+ oxidoreductase | H2O + acetaldehyde + NAD(+) <-> 2 H(+) + NADH(2-) + acetate | intracellular | 1.17.1.4, 1.2.1.18, 1.2.1.19, 1.2.1.21, 1.2.1.22, 1.2.1.24, 1.2.1.28, 1.2.1.3, 1.2.1.31, 1.2.1.32, 1.2.1.36, 1.2.1.39, 1.2.1.41, 1.2.1.46, 1.2.1.47, 1.2.1.48, 1.2.1.5, 1.2.1.69, 1.2.1.8, 1.5.1.12 | MetaCyc_GHZM_1788_MONOMER | -
Acetate:CoA ligase (AMP-forming) | diphosphate(3-) + AMP + acetyl-CoA(4-) <-> CoA + acetate + ATP | intracellular | 6.2.1.1 | SFV_4142 or MetaCyc_GHZM_4138_MONOMER | -
Acetate:CoA ligase (ADP-forming) | CoA + acetate + ATP <-> acetyl-CoA(4-) + ADP + phosphate | intracellular | 6.2.1.13 | SFV_4142 | -
ATP:D-fructose-6-phosphate 1-phosphotransferase | H(+) + D-fructofuranose 1,6-bisphosphate(4-) + ADP <-> ATP + beta-D-fructofuranose 6-phosphate(2-) | intracellular | 2.7.1.11 | SFV_1498 or SFV_3578 or SFV_3996 or SFV_4259 or MetaCyc_GHZM_1495_MONOMER or MetaCyc_GHZM_3574_MONOMER | -
D-Fructose-1,6-bisphosphate 1-phosphohydrolase | H2O + D-fructofuranose 1,6-bisphosphate(4-) <-> beta-D-fructofuranose 6-phosphate(2-) + phosphate | intracellular | 3.1.3.11 | SFV_3996 or SFV_4259 or SFV_1498 or SFV_3578 or MetaCyc_GHZM_3992_MONOMER or MetaCyc_GHZM_4255_MONOMER | -
alpha-D-Glucose 6-phosphate ketol-isomerase | beta-D-fructofuranose 6-phosphate(2-) <-> alpha-D-glucose 6-phosphate(2-) | intracellular | 5.3.1.9 | SFV_4188 or MetaCyc_GHZM_4184_MONOMER | -
Protein-N(pai)-phosphohistidine:sugar N(pai)-phosphotransferase | 2 H(+) + alpha-D-glucose 6-phosphate(2-) + Protein histidine <-> D-glucopyranose + Protein N(pi)-phospho-L-histidine | intracellular | 2.7.1.69 | SFV_1121 or SFV_1638 or SFV_2469 | -
Protein-N(pai)-phosphohistidine:sugar N(pai)-phosphotransferase | 2 H(+) + arbutin 6-phosphate + Protein histidine <-> hydroquinone O-beta-D-glucopyranoside + Protein N(pi)-phospho-L-histidine | intracellular | 2.7.1.69 | SFV_2469 or SFV_2790 or SFV_3828 | -
Protein-N(pai)-phosphohistidine:sugar N(pai)-phosphotransferase | 2 H(+) + salicin-6-phosphate + Protein histidine <-> salicin + Protein N(pi)-phospho-L-histidine | intracellular | 2.7.1.69 | SFV_2469 or SFV_2790 | -
alpha-D-Glucose 1-phosphate 1,6-phosphomutase | alpha-D-glucose 6-phosphate(2-) <-> alpha-D-glucose 1-phosphate(2-) | intracellular | 5.4.2.10, 5.4.2.2, 5.4.2.5, 5.4.2.6, 5.4.2.8 | SFV_0643 or MetaCyc_GHZM_642_MONOMER | -
alpha-D-glucose-1-phosphate phosphohydrolase | H2O + alpha-D-glucose 1-phosphate(2-) <-> phosphate + alpha-D-glucose | intracellular | 3.1.3.10 | SFV_1014 | -
D-glucose 1-epimerase | beta-D-glucose <-> alpha-D-glucose | intracellular | 5.1.3.3 | SFV_0584 or MetaCyc_GHZM_3616_MONOMER or MetaCyc_GHZM_583_MONOMER | -
ATP:alpha-D-glucose 6-phosphotransferase | H(+) + alpha-D-glucose 6-phosphate(2-) + ADP <-> ATP + alpha-D-glucose | intracellular | 2.7.1.1, 2.7.1.2 | SFV_2446 | -
alpha-D-Glucose 6-phosphate phosphohydrolase | H2O + alpha-D-glucose 6-phosphate(2-) <-> phosphate + alpha-D-glucose | intracellular | 3.1.3.9 | SFV_2446 | -
Polyphosphate:D-glucose 6-phosphotransferase | an oligophosphate + alpha-D-glucose <-> an oligophosphate + alpha-D-glucose 6-phosphate(2-) | intracellular | 2.7.1.63 | SFV_2446 | -
Polyphosphate:D-glucose 6-phosphotransferase | beta-D-glucose + an oligophosphate <-> an oligophosphate + beta-D-glucose 6-phosphate(2-) | intracellular | 2.7.1.63 | SFV_2446 | -
D-glucose-6-phosphate aldose-ketose-isomerase | beta-D-fructofuranose 6-phosphate(2-) <-> beta-D-glucose 6-phosphate(2-) | intracellular | 5.3.1.9 | SFV_4188 or MetaCyc_GHZM_4184_MONOMER | -
ATP:beta-D-glucose 6-phosphotransferase | H(+) + beta-D-glucose 6-phosphate(2-) + ADP <-> beta-D-glucose + ATP | intracellular | 2.7.1.1, 2.7.1.2 | SFV_2446 or MetaCyc_GHZM_2442_MONOMER | -
ADP:D-glucose 6-phosphotransferase | H(+) + AMP + beta-D-glucose 6-phosphate(2-) <-> beta-D-glucose + ADP | intracellular | 2.7.1.147 | SFV_2446 | -
alpha-D-Glucose 6-phosphate ketol-isomerase | alpha-D-glucose 6-phosphate(2-) <-> beta-D-glucose 6-phosphate(2-) | intracellular | 5.1.3.15, 5.3.1.9 | SFV_4188 or SFV_1435 | -
Arbutin 6-phosphate glucohydrolase | H2O + arbutin 6-phosphate <-> hydroquinone + beta-D-glucose 6-phosphate(2-) | intracellular | 3.2.1.86 | SFV_1486 or SFV_2789 or SFV_2949 or SFV_3786 or MetaCyc_GHZM_2945_MONOMER | -
Salicin 6-phosphate glucohydrolase | H2O + salicin-6-phosphate <-> salicyl alcohol + beta-D-glucose 6-phosphate(2-) | intracellular | 3.2.1.86 | SFV_1486 or SFV_2789 or SFV_2949 or SFV_3786 or MetaCyc_GHZM_2945_MONOMER | -
ADP:D-glucose 6-phosphotransferase | H(+) + AMP + alpha-D-glucose 6-phosphate(2-) <-> ADP + alpha-D-glucose | intracellular | 2.7.1.147 | SFV_2446 | -
D-Glucose-1-phosphate:D-glucose-1-phosphate 6-phosphotransferase | alpha-D-glucose 1,6-bisphosphate(4-) + alpha-D-glucose <-> 2 alpha-D-glucose 1-phosphate(2-) | intracellular | 2.7.1.41 | SFV_1014 | -
ADP:D-fructose-6-phosphate 1-phosphotransferase | H(+) + AMP + D-fructofuranose 1,6-bisphosphate(4-) <-> ADP + beta-D-fructofuranose 6-phosphate(2-) | intracellular | 2.7.1.146 | SFV_1498 or SFV_3578 or SFV_3996 or SFV_4259 | -
3-phospho-D-glycerate 1,2-phosphomutase | H(+) + 2,3-bisphosphonato-D-glycerate(5-) <-> 3-phosphonato-D-glyceroyl phosphate(4-) | intracellular | 5.4.2.1, 5.4.2.4 | MetaCyc_GHZM_584_MONOMER | -